AGORA2 Streptococcus mutans SM1: Urea cycle
Organism: Streptococcus mutans SM1
8 reactions and 7 genes.

1. N-acetylglutamate synthase, EC 2.3.1.1
   Acetyl-CoA + L-glutamate => N-acetyl-L-glutamate(2-) + CoA + H+  (cytosol)
   Genes: 857108.3.1672_19_1.peg or 857108.3.1672_19_1.peg
   MetaNetX MNXR30582

2. Acetylornithine deacetylase, reversible, EC 3.5.1.14, 3.5.1.16
   N(2)-acetyl-L-ornithine + H2O <=> Acetate + Ornithine  (cytosol)
   Genes: 857108.3.1674_8.peg
   MetaNetX MNXR30607

3. Glycine Amidinotransferase, Cytosolic, EC 2.1.4.1
   L-arginine + Glycine <=> guanidinoacetic acid + Ornithine  (cytosol)
   Genes: SMU98_RS07585
   MetaNetX MNXR100312

4. ornithine carbamoyltransferase, EC 2.1.3.3
   Carbamoyl phosphate + Ornithine <=> L-citrulline + H+ + phosphate  (cytosol)
   Genes: 857108.3.1803_21.peg
   MetaNetX MNXR51003

5. Ornithine Decarboxylase, EC 4.1.1.17
   H+ + Ornithine => CO2 + Putrescine  (cytosol)
   Genes: WP_002275724.1 or SMU98_RS03995
   Rhea 22967; KEGG R00670; MetaNetX MNXR102209

6. Spermidine Synthase, EC 2.5.1.16
   S-Adenosylmethioninamine + Putrescine => 5-Methylthioadenosine + H+ + Spermidine  (cytosol)
   KEGG R01920; MetaNetX MNXR95860

7. N-acetyl-g-glutamyl-phosphate reductase, EC 1.2.1.38
   2-acetamido-5-oxopentanoate + NADP+ + phosphate <=> N-acetyl-L-gamma-glutamyl phosphate(3-) + H+ + NADPH  (cytosol)
   Genes: 857108.3.1673_5.peg
   MetaNetX MNXR571

8. L-Glutamate 5-Semialdehyde Dehydratase (Spontaneous)
   L-Glutamate 5-semialdehyde => 1-Pyrroline-5-carboxylate + H2O + H+  (cytosol)
   Rhea 28237; KEGG R03314; MetaNetX MNXR99897